One subsystem of blankName (JBiaggi/GECKO), a genome-scale metabolic model of Yarrowia lipolytica CLIB122: 28 reactions and 28 genes.

- H2O + 4-guanidinobutanamide => ammonium + 4-guanidinobutanoic acid in the cytoplasm. amidase, encoded by YALI0F23441g.
- H2O + NAD + 4-aminobutanal => 2 H+_p+1 + NADH + gamma-aminobutyrate in the mitochondrion. Aminobutyraldehyde dehydrogenase, encoded by YALI0D07942g or YALI0F04444g.
- H2O + NAD + L-4-hydroxyglutamic semialdehyde <=> 2 H+_p+1 + NADH + erythro-4-hydroxy-L-glutamic acid in the mitochondrion. L-4-hydroxyglutamate semialdehyde dehydrogenase, encoded by YALI0B09647g.
- H+_p+1 + NADPH + N-acetyl-L-gamma-glutamyl phosphate => phosphate + NADP(+) + 2-acetamido-5-oxopentanoate in the mitochondrion. N-acetyl-g-glutamyl-phosphate reductase, encoded by YALI0B17666g.
- L-glutamate + 2-acetamido-5-oxopentanoate => 2-oxoglutarate + N(2)-acetyl-L-ornithine in the mitochondrion. acteylornithine transaminase, encoded by YALI0D22847g.
- 2-oxoglutarate + erythro-4-hydroxy-L-glutamic acid => L-glutamate + 4-hydroxy-2-oxoglutarate in the mitochondrion. L-erythro-4-hydroxyglutamate:2-oxoglutarate aminotransferase, encoded by YALI0B02178g or YALI0F29337g.
- L-glutamate + acetyl-CoA => H+_p+1 + CoA + N-acetyl-L-glutamate in the mitochondrion. N-acteylglutamate synthase, encoded by YALI0B16390g or YALI0E13057g.
- ATP + N-acetyl-L-glutamate => ADP + N-acetyl-L-gamma-glutamyl phosphate in the mitochondrion. acetylglutamate kinase, encoded by YALI0B17666g.
- L-glutamate + N(2)-acetyl-L-ornithine => N-acetyl-L-glutamate + ornithine in the mitochondrion. ornithine transacetylase, encoded by YALI0E13057g.
- 2 H2O + NAD + 1-pyrroline-3-hydroxy-5-carboxylic acid => H+_p+1 + NADH + erythro-4-hydroxy-L-glutamic acid in the mitochondrion. L-1-pyrroline-3-hydroxy-5-carboxylate dehydrogenase, encoded by YALI0B09647g.
- 2-oxoglutarate + erythro-4-hydroxy-L-glutamic acid => L-glutamate + 4-hydroxy-2-oxoglutarate in the cytoplasm. L-erythro-4-hydroxyglutamate:2-oxoglutarate aminotransferase, encoded by YALI0B02178g or YALI0F29337g.
- L-glutamate + ATP => ADP + L-gamma-glutamyl phosphate in the cytoplasm. glutamate 5-kinase, encoded by YALI0A19206g.
- H+_p+1 + NADPH + L-gamma-glutamyl phosphate => phosphate + NADP(+) + L-glutamic 5-semialdehyde in the cytoplasm. glutamate-5-semialdehyde dehydrogenase, encoded by YALI0E30481g.
- L-glutamic 5-semialdehyde <=> H+_p+1 + H2O + 1-pyrroline-5-carboxylate in the cytoplasm. L-glutamate 5-semialdehyde dehydratase, no gene assigned.
- 3 H+_p+1 + H2O + urea-1-carboxylic acid => 2 ammonium + 2 CO2 in the cytoplasm. allophanate hydrolase, encoded by YALI0B14619g or YALI0E07271g or YALI0E35156g.
- ATP + L-aspartate + L-citrulline <=> H+_p+1 + AMP + diphosphate + (N(omega)-L-arginino)succinic acid in the cytoplasm. argininosuccinate synthase, encoded by YALIUNK2.
- 2 H+_p+1 + NADPH + 1-pyrroline-3-hydroxy-5-carboxylic acid => NADP(+) + L-proline in the cytoplasm. L-hydroxyproline reductase (NADP), encoded by YALI0B14399g.
- H+_p+1 + ornithine => CO2 + putrescine in the cytoplasm. ornithine decarboxylase, encoded by YALI0B11330g.
- 2 H+_p+1 + NADPH + 1-pyrroline-5-carboxylate => NADP(+) + L-proline in the cytoplasm. pyrroline-5-carboxylate reductase, encoded by YALI0B14399g.
- H2O + NAD + L-glutamic 5-semialdehyde <=> H+_p+1 + L-glutamate + NADH in the cytoplasm. L-Glutamate 5-semialdehyde:NAD+ oxidoreductase, encoded by YALI0F01672g or YALI0D18381g or YALI0B14289g.
- (N(omega)-L-arginino)succinic acid <=> fumarate + L-arginine in the cytoplasm. argininosuccinate lyase, encoded by YALI0D26367g.
- H2O + L-arginine => urea + ornithine in the cytoplasm. arginase, encoded by YALI0E07535g.
- ATP + bicarbonate + urea => H+_p+1 + phosphate + ADP + urea-1-carboxylic acid in the cytoplasm. urea carboxylase, encoded by YALI0B14619g or YALI0E07271g or YALI0E35156g.
- ornithine + carbamoyl phosphate => H+_p+1 + phosphate + L-citrulline in the cytoplasm. ornithine carbamoyltransferase, encoded by YALI0D14894g.
- 2-oxoglutarate + ornithine => L-glutamate + L-glutamic 5-semialdehyde in the cytoplasm. ornithine transaminase, encoded by YALI0C04433g.
- 2-oxoglutarate + erythro-4-hydroxy-L-glutamic acid => L-glutamate + 4-hydroxy-2-oxoglutarate in the peroxisome. L-erythro-4-hydroxyglutamate:2-oxoglutarate aminotransferase, encoded by YALI0B02178g or YALI0F29337g.
- FAD + L-proline => 1-pyrroline-5-carboxylate + FADH2 in the mitochondrion. proline oxidase (NAD), encoded by YALI0B09625g.
- S-adenosylmethioninamine + spermidine => H+_p+1 + 5'-S-methyl-5'-thioadenosine + spermine in the cytoplasm. spermine synthase, encoded by YALI0E04763g or YALI0E33143g.

Genes: YALI0B17666g, YALI0D22847g, YALI0B14619g, YALI0E07271g, YALI0E35156g, YALI0F23441g, YALI0D07942g, YALI0F04444g, YALI0E07535g, YALI0D26367g, YALIUNK2, YALI0A19206g, YALI0E30481g, YALI0B09647g, YALI0B02178g, YALI0F29337g, YALI0B14399g, YALI0B16390g, YALI0E13057g, YALI0D14894g, YALI0B11330g, YALI0C04433g, YALI0B09625g, YALI0E04763g, YALI0E33143g, YALI0F01672g, YALI0D18381g, YALI0B14289g

Subsystem: Arginine and proline metabolism